Model Exported from COBRA Toolbox (hongzhonglu/yeast_GEM_multi_omics_analysis): Complex alcohol metabolism
Organism: Saccharomyces cerevisiae S288C
5 reactions and 7 genes.

- 3-methyl-2-oxobutanoate + H+ -> CO2 + isobutyraldehyde in the cytoplasm. 3-methyl-2-oxobutanoate decarboxylase, encoded by PDC6 [YGR087C] or PDC1 [YLR044C] or PDC5 [YLR134W].
- H+ + isobutyraldehyde + NADH -> isobutanol + NAD in the cytoplasm. aldehyde dehydrogenase (isobutyl alcohol, NAD), encoded by ADH5 [YBR145W] or SFA1 [YDL168W] or ADH1 [YOL086C].
- (S)-3-methyl-2-oxopentanoate + H+ -> 2-methylbutanal + CO2 in the cytoplasm. 3-methyl-2-oxopentanoate decarboxylase, encoded by THI3 [YDL080C] or PDC6 [YGR087C] or PDC1 [YLR044C] or PDC5 [YLR134W].
- 2-methylbutanal + H+ + NADH -> 2-methylbutanol + NAD in the cytoplasm. aldehyde dehydrogenase (2-methylbutanol, NAD), encoded by ADH5 [YBR145W] or SFA1 [YDL168W] or ADH1 [YOL086C].
- 3-methylbutanal + H+ + NADH -> isoamylol + NAD in the cytoplasm. aldehyde dehydrogenase (isoamyl alcohol, NAD), encoded by ADH5 [YBR145W] or SFA1 [YDL168W] or ADH1 [YOL086C]. MetaNetX ID curated (PR #220)